Reactions with no subsystem in Desulfovibrio salexigens (strain ATCC 14822 / DSM 2638 / NCIB 8403 / VKM B-1763) (part 1 of 4)
Subsystem of Path2Models BMID000000141452, a genome-scale metabolic model of Desulfovibrio salexigens (strain ATCC 14822 / DSM 2638 / NCIB 8403 / VKM B-1763). It holds 618 reactions and 465 genes.

reaction | equation | compartment | EC | gene rule | PMID
MNXR36583_i: Coenzyme B:coenzyme M:methanophenazine oxidoreductase | coenzyme M + Coenzyme B ⇌ CoM-S-S-CoB(4-) | intracellular | 1.8.98.1 | Desal_0601 or Desal_0602 or Desal_0600 | -
MNXR8196_i | methanophenazine + coenzyme M + coenzyme B(3-) ⇌ CoM-S-S-CoB(4-) + dihydromethanophenazine | intracellular | 1.8.98.1 | MetaCyc_GHES_240_MONOMER or MetaCyc_GHES_610_MONOMER or MetaCyc_GHES_609_MONOMER | -
MNXR61038_i: hydrogen:2-(2,3-dihydropentaprenyloxy)phenazine oxidoreductase | methanophenazine + H2 ⇌ dihydromethanophenazine | intracellular | 1.12.2.-, 1.12.98.3 | MetaCyc_GHES_239_MONOMER or MetaCyc_GHES_607_MONOMER | -
MNXR4427_i: methanol:hydrogen-peroxide oxidoreductase | 2 H2O + formaldehyde ⇌ methanol + hydrogen peroxide | intracellular | 1.11.1.21, 1.11.1.6, 1.11.1.7 | Desal_1269 | -
MNXR62022_i | methanol + peptidyl-glutamate ⇌ a protein-L-glutamate--O5-methyl-ester + H2O | intracellular | 3.1.1.61 | MetaCyc_GHES_1314_MONOMER or MetaCyc_GHES_1853_MONOMER or MetaCyc_GHES_2799_MONOMER or MetaCyc_GHES_3804_MONOMER | -
MNXR61903_i | S-adenosyl-L-methionine + peptidyl-glutamate ⇌ a protein-L-glutamate--O5-methyl-ester + S-adenosyl-L-homocysteine | intracellular | 2.1.1.80 | MetaCyc_GHES_1311_MONOMER or MetaCyc_GHES_1852_MONOMER or MetaCyc_GHES_2000_MONOMER or MetaCyc_GHES_2797_MONOMER or MetaCyc_GHES_3029_MONOMER or MetaCyc_GHES_3807_MONOMER | -
MNXR19361_i | H(+) + S-adenosyl-L-homocysteine + a protein L-β-isoaspartate α-methyl ester ⇌ S-adenosyl-L-methionine + a [protein]-L-β-isoaspartate | intracellular | 2.1.1.77 | MetaCyc_GHES_1835_MONOMER | -
MNXR6043_i | S-adenosyl-L-homocysteine + precorrin-2(7-) ⇌ S-adenosyl-L-methionine + precorrin-1(8-) | intracellular | 2.1.1.107 | MetaCyc_GHES_209_MONOMER or MetaCyc_GHES_1931_MONOMER | -
MNXR5475_i: S-adenosyl-L-methionine:uroporphyrinogen-III C-methyltransferase | H(+) + S-adenosyl-L-homocysteine + precorrin-1(8-) ⇌ S-adenosyl-L-methionine + uroporphyrinogen III(8-) | intracellular | 2.1.1.107 | MetaCyc_GHES_258_MONOMER | -
MNXR5286_i | H(+) + 2 S-adenosyl-L-homocysteine + precorrin-2(7-) ⇌ 2 S-adenosyl-L-methionine + uroporphyrinogen III(8-) | intracellular | 2.1.1.107 | MetaCyc_GHES_1931_MONOMER | -
MNXR24116_i | H(+) + S-adenosyl-L-homocysteine + a [protein]-N5-methyl-L-glutamine ⇌ S-adenosyl-L-methionine + a [protein]-L-glutamine | intracellular | - | MetaCyc_GHES_2660_MONOMER | -
MNXR61515_i | an alkylamine + a [protein]-L-glutamine ⇌ NH4(+) + a protein-N5-alkylglutamine | intracellular | 2.3.2.13 | MetaCyc_GHES_1506_MONOMER | -
MNXR14767_i: Cystathionine L-homocysteine-lyase (deaminating) | H2O + cystathionine ⇌ homocysteine zwitterion + NH4(+) + pyruvate | intracellular | 4.4.1.8 | Desal_0808 | -
MNXR2930_i | H(+) + 2 L-methionine zwitterion ⇌ S-methyl-L-methionine zwitterion + homocysteine zwitterion | intracellular | 2.1.1.10 | MetaCyc_GHES_3766_MONOMER | -
MNXR56715_i: ammonia:acceptor oxidoreductase | AH2 + hydroxylamine ⇌ NH4(+) + H2O + an oxidized electron acceptor | intracellular | 1.7.99.1 | MetaCyc_GHES_2919_MONOMER | -
MNXR56677_i: succinate:acceptor oxidoreductase | AH2 + fumarate(2-) ⇌ succinate(2-) + an oxidized electron acceptor | intracellular | 1.3.99.1 | Desal_0720 or Desal_0721 or Desal_0722 or Desal_1468 or MetaCyc_GHES_731_MONOMER or MetaCyc_GHES_732_MONOMER | -
MNXR57340_i: formate:acceptor oxidoreductase | H(+) + formate + an oxidized electron acceptor ⇌ CO(2) + AH2 | intracellular | 1.1.99.33 | MetaCyc_GHES_369_MONOMER or MetaCyc_GHES_381_MONOMER | -
MNXR56597_i: (R)-2-hydroxy-acid:acceptor 2-oxidoreductase | pyruvate + AH2 ⇌ (R)-lactate + an oxidized electron acceptor | intracellular | 1.1.99.6 | MetaCyc_GHES_2691_MONOMER | -
MNXR56711_i: AMP,sulfite:acceptor oxidoreductase (adenosine-5'-phosphosulfate-forming) | 2 H(+) + AMP + HSO(3)(-) + an oxidized electron acceptor ⇌ AH2 + adenosine 5'-phosphosulfate | intracellular | 1.8.99.2 | MetaCyc_GHES_236_MONOMER or MetaCyc_GHES_237_MONOMER | -
MNXR63485_i | AH2 + poly(sulfide) macromolecule ⇌ poly(sulfide) macromolecule + hydrogen sulfide + an oxidized electron acceptor | intracellular | 1.97.1.3 | MetaCyc_GHES_189_MONOMER or MetaCyc_GHES_1062_MONOMER or MetaCyc_GHES_1401_MONOMER | -
MNXR37787_i | H(+) + poly(sulfide) macromolecule ⇌ elemental sulfur + hydrogen sulfide | intracellular | - | - | -
MNXR24790_i | elemental sulfur + glutathione ⇌ S-sulfanylglutathionate(1-) | intracellular | - | - | -
MNXR23095_i | glutathione + intracellular S0 ⇌ S-sulfanylglutathionate(1-) | intracellular | - | - | -
MNXR37333_i | 2 H(+) + 2 S-sulfanylglutathionate(1-) ⇌ bisorganyltrisulfane + hydrogen sulfide | intracellular | - | - | -
MNXR63990_i | 2 5'-deoxyadenosine + 2 L-methionine zwitterion + a [lipoyl-carrier protein] N6-lipoyl-L-lysine ⇌ 2 S-adenosyl-L-methionine + a [lipoyl-carrier protein] N6-octanoyl-L-lysine + 2 hydrogen sulfide | intracellular | 2.8.1.8 | MetaCyc_GHES_2876_MONOMER or MetaCyc_GHES_3097_MONOMER | -
MNXR62756_i | a [glycine-cleavage complex H protein] N6-octanoyl-L-lysine + lipoylprotein ⇌ a [lipoyl-carrier protein] N6-octanoyl-L-lysine + glycine cleavage system lipoyl carrier | intracellular | 2.3.1.- | - | -
MNXR63877_i | ATP + octanoate + lipoylprotein ⇌ diphosphate(3-) + AMP + a [lipoyl-carrier protein] N6-octanoyl-L-lysine | intracellular | - | - | -
MNXR63989_i | an octanoyl-[acp] + lipoylprotein ⇌ a [lipoyl-carrier protein] N6-octanoyl-L-lysine + holo-[acyl-carrier protein] | intracellular | 2.3.1.181 | MetaCyc_GHES_2875_MONOMER | -
MNXR37889_i | petroselinate + holo-[acyl-carrier protein] ⇌ a petroselinoyl-[acp] + H2O | intracellular | 3.1.2.14 | - | -
MNXR37790_i | a 3-oxo-petroslinoyl-[acp] + CO(2) + holo-[acyl-carrier protein] ⇌ a Δ4-hexadecenoyl-[acp] + a malonyl-[acp] | intracellular | - | - | -
MNXR62388_i | a 3-oxo-glutaryl-[acp] methyl ester + CoA + CO(2) ⇌ a malonyl-[acp] + malonyl-CoA methyl ester | intracellular | 2.3.1.180 | MetaCyc_GHES_3757_MONOMER | -
MNXR19386_i | CoA + CO(2) + an acetoacetyl-[acp] ⇌ acetyl-CoA(4-) + a malonyl-[acp] | intracellular | 2.3.1.180 | MetaCyc_GHES_666_MONOMER or MetaCyc_GHES_3757_MONOMER | -
MNXR37413_i | a 3-oxo-pimelyl-[acp] methyl ester + CO(2) + holo-[acyl-carrier protein] ⇌ a glutaryl-[acp] methyl ester + a malonyl-[acp] | intracellular | 2.3.1.41 | MetaCyc_GHES_669_MONOMER | -
MNXR21508_i | H(+) + an enoylglutaryl-[acp] methyl ester + NADPH ⇌ a glutaryl-[acp] methyl ester + NADP(+) | intracellular | 1.3.1.10 | - | -
MNXR24132_i | H(+) + a trans-Δ3-cis-Δ5-dodecenoyl-[acp] + NADPH ⇌ a cis-Δ5-dodecenoyl-[acp] + NADP(+) | intracellular | 1.3.1.10 | - | -
MNXR37315_i | a 3-oxo-cis-Δ7-tetradecenoyl-[acp] + CO(2) + holo-[acyl-carrier protein] ⇌ a cis-Δ5-dodecenoyl-[acp] + a malonyl-[acp] | intracellular | 2.3.1.41 | MetaCyc_GHES_531_MONOMER or MetaCyc_GHES_546_MONOMER or MetaCyc_GHES_548_MONOMER or MetaCyc_GHES_669_MONOMER | -
MNXR64084_i | a cis-delta15-C34:1-[acp] + a malonyl-[acp] ⇌ a cis-delta17-3-oxo-C36:1-[acp] + CO(2) + holo-[acyl-carrier protein] | intracellular | 2.3.1.41 | MetaCyc_GHES_669_MONOMER | -
MNXR64086_i | H(+) + a cis-delta17-3-oxo-C36:1-[acp] + NADPH ⇌ a cis-delta17-3-hydroxyC36:1-[acp] + NADP(+) | intracellular | 1.1.1.100 | MetaCyc_GHES_668_MONOMER | -
MNXR20331_i | H(+) + a trans-2-enoyl-[acyl-carrier protein] + NADPH ⇌ NADP(+) + a 2,3,4-saturated fatty acyl-[acp] | intracellular | 1.3.1.10 | - | -
MNXR20330_i | H(+) + NADH(2-) + a trans-2-enoyl-[acyl-carrier protein] ⇌ a 2,3,4-saturated fatty acyl-[acp] + NAD(+) | intracellular | 1.3.1.9 | - | -
MNXR36837_i | CO(2) + a 3-oxoacyl-[acp] + holo-[acyl-carrier protein] ⇌ a 2,3,4-saturated fatty acyl-[acp] + a malonyl-[acp] | intracellular | 2.3.1.41 | MetaCyc_GHES_666_MONOMER or MetaCyc_GHES_669_MONOMER | -
MNXR64009_i | a cis-delta17-C36:1-[acp] + a malonyl-[acp] ⇌ a cis-delta19-3-oxo-C38:1-[acp] + CO(2) + holo-[acyl-carrier protein] | intracellular | 2.3.1.41 | MetaCyc_GHES_669_MONOMER | -
MNXR64012_i | H(+) + a cis-delta19-3-oxo-C38:1-[acp] + NADPH ⇌ a cis-delta19-3-hydroxyC38:1-[acp] + NADP(+) | intracellular | 1.1.1.100 | MetaCyc_GHES_668_MONOMER | -
MNXR62701_i | H(+) + NADPH + selenodiglutathione(2-) ⇌ H(+) + NADP(+) + glutathione + glutathioselenol(1-) | intracellular | - | - | -
MNXR62703_i | H(+) + NADPH + glutathioselenol(1-) ⇌ NADP(+) + glutathione + hydrogen selenide | intracellular | - | - | -
MNXR62674_i | 3 H(+) + selenous acid + AMP + glutathione disulfide(2-) ⇌ 2 H(+) + adenosine 5'-phosphoselenate + 2 glutathione | intracellular | 1.8.4.9 | - | -
MNXR23659_i | hypoglycin A + glutathione ⇌ hypoglycin B + L-cysteinylglycine | intracellular | 2.3.2.2 | MetaCyc_GHES_677_MONOMER | -
RXN-14014 | (4S)-4-hydroxy-2,3,4,5-tetrahydro-(2S)-dipicolinate + NADPH + H(+) ⇌ (S)-2,3,4,5-tetrahydrodipicolinate(2-) + NADP(+) + H2O | intracellular | - | MetaCyc_GHES_1865_MONOMER | -
MNXR5632_i | H(+) + oxalatosuccinate(3-) + NADPH ⇌ D-threo-isocitrate(3-) + NADP(+) | intracellular | 1.1.1.-, 1.1.1.42 | MetaCyc_GHES_1110_MONOMER | -
MNXR444_i | H2O + cis-aconitate(3-) ⇌ D-threo-isocitrate(3-) | intracellular | 4.2.1.3 | MetaCyc_GHES_232_MONOMER | -
RXN-14047 | citrate ⇌ D-threo-isocitrate(3-) | intracellular | - | MetaCyc_GHES_232_MONOMER | -
MNXR3069_i | D-threo-isocitrate(3-) + NADP(+) ⇌ CO(2) + 2-oxoglutarate + NADPH | intracellular | 1.1.1.42 | MetaCyc_GHES_1110_MONOMER | -
MNXR595_i: 2-Oxoglutarate dehydrogenase complex | CoA + 2-oxoglutarate + NAD(+) ⇌ NADH(2-) + CO(2) + succinyl-CoA(5-) | intracellular | 1.2.1.52, 1.2.4.2, 1.8.1.4, 2.3.1.61 | Desal_1526 or Desal_1527 or Desal_1528 or Desal_1529 or Desal_2997 or Desal_3027 or Desal_3823 or Desal_3824 or Desal_3825 or Desal_3826 | -
MNXR4132_i: pyruvate:NAD+ 2-oxidoreductase (CoA-acetylating) | CoA + pyruvate + NAD(+) ⇌ NADH(2-) + CO(2) + acetyl-CoA(4-) | intracellular | 1.2.1.-, 1.2.1.51, 1.2.4.1, 1.8.1.4, 2.3.1.12 | Desal_0468 or Desal_2091 or Desal_2997 or Desal_3027 or Desal_3528 or MetaCyc_GHES_3099_MONOMER | -
MNXR48676_i: Acetyl-CoA:carbon-dioxide ligase (ADP-forming) | acetyl-CoA(4-) + Carboxybiotin-carboxyl-carrier protein ⇌ malonyl-CoA(5-) + Holo-[carboxylase] | intracellular | 6.4.1.2 | Desal_2841 | -
MNXR48675_i: biotin-carboxyl-carrier-protein:carbon-dioxide ligase (ADP-forming) | ATP + bicarbonate + Holo-[carboxylase] ⇌ Carboxybiotin-carboxyl-carrier protein + ADP + phosphate | intracellular | 6.3.4.14 | Desal_2841 | -
R10219_i: Tetrahydrosarcinapterin + Acetyl-CoA <=> 5-Methyl-H4SPT + CoA + CO | 5,6,7,8-tetrahydrosarcinapterin + acetyl-CoA(4-) ⇌ 5-methyltetrahydrosarcinapterin(4-) + CoA + carbon monoxide(1+) | intracellular | 2.3.1.- | Desal_1631 or Desal_2508 | -
MNXR63000_i | H(+) + CoA + H2O + N-acetylglutaminylglutamine ⇌ acetyl-CoA(4-) + 2 L-glutamine zwitterion | intracellular | - | - | -
MNXR7792_i: Acetyl-CoA:chloramphenicol O3-acetyltransferase | CoA + chloramphenicol 3-acetate ⇌ acetyl-CoA(4-) + chloramphenicol | intracellular | 2.3.1.28 | MetaCyc_GHES_2345_MONOMER | -
MNXR38079_i: TDPFUCACTRANS-RXN.c | H(+) + CoA + dTDP-4-acetamido-4,6-dideoxy-D-galactose ⇌ dTDP-4-amino-4,6-dideoxy-D-galactose + acetyl-CoA(4-) | intracellular | 2.3.1.-, 2.3.1.210 | - | -
MNXR33700_i: dTDP-4-amino-4,6-dideoxy-D-galactose:2-oxoglutarate aminotransferase | dTDP-4-amino-4,6-dideoxy-D-galactose + 2-oxoglutarate ⇌ dTDP-4-dehydro-6-deoxy-alpha-D-glucose + L-glutamate | intracellular | 2.6.1.-, 2.6.1.59 | MetaCyc_GHES_3736_MONOMER | -
MNXR63614_i | 2 H2O + 2 ATP + 2 L-glutamine zwitterion + cobyrinate ⇌ 3 H(+) + 2 ADP + 2 L-glutamate + 2 phosphate + cob(II)yrinic acid a,c diamide(4-) | intracellular | 6.3.5.11 | MetaCyc_GHES_1_MONOMER or MetaCyc_GHES_276_MONOMER or MetaCyc_GHES_628_MONOMER or MetaCyc_GHES_800_MONOMER or MetaCyc_GHES_2556_MONOMER or MetaCyc_GHES_2563_MONOMER or MetaCyc_GHES_2564_MONOMER or MetaCyc_GHES_2651_MONOMER or MetaCyc_GHES_2796_MONOMER | -
MNXR62101_i | 3 H(+) + flavin mononucleotide + 2 cob(I)yrinate a,c-diamide ⇌ FMNH2 + 2 cob(II)yrinic acid a,c diamide(4-) | intracellular | 1.16.8.1 | - | -
MNXR23444_i | H(+) + NADH(2-) + FMNH2 + dioxygen ⇌ 5,6-dimethylbenzimidazole + D-erythrose 4-phosphate(2-) + unknown + NAD(+) | intracellular | 1.14.99.40 | - | -
MNXR5662_i: RXN-13158.c | NAD(+) + (2R,3S)-3-isopropylmalate(2-) ⇌ NADH(2-) + CO(2) + 4-methyl-2-oxopentanoate | intracellular | 1.1.1.85 | Desal_1585 or MetaCyc_GHES_1610_MONOMER | -
MNXR48458_i: 2-oxoglutarate:[dihydrolipoyllysine-residue succinyltransferase]-lipoyllysine 2-oxidoreductase (decarboxylating, acceptor-succinylating) | 2 H(+) + 2-oxoglutarate + Enzyme N6-(lipoyl)lysine ⇌ CO(2) + [Dihydrolipoyllysine-residue succinyltransferase] S-succinyldihydrolipoyllysine | intracellular | 1.2.4.2 | Desal_1526 or Desal_1527 or Desal_1528 or Desal_1529 or Desal_2997 or Desal_3027 or Desal_3823 or Desal_3824 or Desal_3825 or Desal_3826 | -
MNXR55423_i: R09094 | H(+) + formate ⇌ CO(2) + H2 | intracellular | - | Desal_0361 or Desal_0373 or Desal_1923 or Desal_1924 or Desal_2658 or Desal_2659 or MetaCyc_GHES_369_MONOMER | -
MNXR22038_i | H(+) + a reduced hydrogenase 3 + CO(2) ⇌ an oxidized hydrogenase 3 + formate | intracellular | - | MetaCyc_GHES_369_MONOMER or MetaCyc_GHES_381_MONOMER | -
MNXR62576_i | 2 H(+) + a reduced hydrogenase 3 ⇌ an oxidized hydrogenase 3 + H2 | intracellular | - | MetaCyc_GHES_605_MONOMER or MetaCyc_GHES_2085_MONOMER | -
MNXR56779_i: hydrogen:ferredoxin oxidoreductase | 2 H(+) + reduced ferredoxin ⇌ oxidized ferredoxin + H2 | intracellular | 1.12.7.2, 1.12.99.- | Desal_1333 or MetaCyc_GHES_605_MONOMER or MetaCyc_GHES_1357_MONOMER or MetaCyc_GHES_2085_MONOMER or MetaCyc_GHES_371_MONOMER or MetaCyc_GHES_1356_MONOMER | -
MNXR57133_i: aldehyde:ferredoxin oxidoreductase | 3 H(+) + 2 reduced ferredoxin + fatty acid anion ⇌ 2 oxidized ferredoxin + H2O + aldehyde | intracellular | 1.2.7.5 | MetaCyc_GHES_525_MONOMER or MetaCyc_GHES_1667_MONOMER or MetaCyc_GHES_3861_MONOMER | -
MNXR7114_i: aldehyde:NADP+ oxidoreductase | H2O + aldehyde + NADP(+) ⇌ 2 H(+) + NADPH + fatty acid anion | intracellular | 1.2.1.4, 1.2.1.5 | MetaCyc_GHES_1247_MONOMER or MetaCyc_GHES_3929_MONOMER | -
MNXR35946_i: Monocarboxylic acid amide amidohydrolase | H2O + monocarboxylic acid amide ⇌ H(+) + NH4(+) + fatty acid anion | intracellular | 3.5.1.4 | MetaCyc_GHES_1588_MONOMER | -
MNXR63417_i | H2O + acyl-[acyl-carrier protein] ⇌ fatty acid anion + holo-[acyl-carrier protein] | intracellular | 3.1.2.14 | MetaCyc_GHES_1376_MONOMER | -
MNXR54127_i: N-Acyl-L-aspartate amidohydrolase | H2O + N-acyl-L-aspartic acid ⇌ L-aspartate(1-) + fatty acid anion | intracellular | 3.5.1.15 | MetaCyc_GHES_1760_MONOMER or MetaCyc_GHES_3314_MONOMER | -
MNXR6741_i: Acyl phosphate phosphohydrolase | H(+) + fatty acid anion + phosphate ⇌ acyl monophosphate + H2O | intracellular | 3.6.1.7 | MetaCyc_GHES_654_MONOMER | -
MNXR55084_i | H(+) + succinate(2-) + Iminoaspartate ⇌ L-aspartate(1-) + fumarate(2-) | intracellular | 1.4.3.-, 1.4.3.16 | MetaCyc_GHES_2013_MONOMER | -
MNXR20784_i | H(+) + canavaninosuccinate + diphosphate(3-) + AMP ⇌ O-ureidohomoserine + ATP + L-aspartate(1-) | intracellular | 6.3.4.5 | MetaCyc_GHES_1812_MONOMER | -
MNXR23556_i | carbamoyl phosphate(2-) + L-canaline ⇌ O-ureidohomoserine + phosphate | intracellular | 2.1.3.- | MetaCyc_GHES_1811_MONOMER | -
MNXR22505_i | L-canavanine + fumarate(2-) ⇌ canavaninosuccinate | intracellular | 4.3.2.1 | MetaCyc_GHES_1813_MONOMER | -
MNXR64189_i | succinate(2-) + L-glutamine residue ⇌ an ubiquinol + fumarate(2-) | intracellular | 1.3.5.1 | MetaCyc_GHES_732_MONOMER | -
MNXR61961_i | beta-D-glucose + L-glutamine residue ⇌ an ubiquinol + D-glucono-1,5-lactone | intracellular | 1.1.5.2 | - | -
MNXR62045_i | 5 H(+) + NADH(2-) + L-glutamine residue ⇌ 4 H(+) + an ubiquinol + NAD(+) | intracellular | 1.6.5.3 | MetaCyc_GHES_339_MONOMER or MetaCyc_GHES_340_MONOMER or MetaCyc_GHES_341_MONOMER or MetaCyc_GHES_1514_MONOMER or MetaCyc_GHES_1516_MONOMER or MetaCyc_GHES_1520_MONOMER or MetaCyc_GHES_1521_MONOMER | -
MNXR63912_i | H(+) + NADH(2-) + L-glutamine residue ⇌ an ubiquinol + NAD(+) | intracellular | 1.6.5.3, 1.6.5.9 | MetaCyc_GHES_1514_MONOMER or MetaCyc_GHES_1520_MONOMER | -
MNXR62587_i | 5 H(+) + 2 H2O + 2 L-glutamine residue ⇌ 5 H(+) + 2 an ubiquinol + dioxygen | intracellular | 1.10.3.10, 1.10.3.11 | MetaCyc_GHES_89_MONOMER or MetaCyc_GHES_90_MONOMER | -
MNXR63906_i | 4 H(+) + 2 H2O + 2 L-glutamine residue ⇌ 4 H(+) + 2 an ubiquinol + dioxygen | intracellular | 1.10.3.- | MetaCyc_GHES_89_MONOMER or MetaCyc_GHES_90_MONOMER | -
MNXR63940_i | nitrite + H2O + L-glutamine residue ⇌ an ubiquinol + nitrate | intracellular | 1.7.99.4 | MetaCyc_GHES_193_MONOMER or MetaCyc_GHES_1955_MONOMER or MetaCyc_GHES_2723_MONOMER | -
MNXR63948_i | (S)-dihydroorotate + L-glutamine residue ⇌ an ubiquinol + orotate | intracellular | 1.3.5.2, 1.3.99.11 | MetaCyc_GHES_2198_MONOMER | -
MNXR63900_i | L-glutamine residue + sn-glycerol 3-phosphate(2-) ⇌ an ubiquinol + glycerone phosphate | intracellular | 1.1.5.3 | MetaCyc_GHES_3238_MONOMER | -
MNXR1539_i: Phosphoenolpyruvate:glycerone phosphotransferase | pyruvate + glycerone phosphate ⇌ glycerone + phosphoenolpyruvate | intracellular | 2.7.1.121 | MetaCyc_GHES_2598_MONOMER | -
MNXR61828_i | H2O + phosphoenolpyruvate + an N-acyl-D-mannosamine 6-phosphate ⇌ N-acylneuraminate 9-phosphate + phosphate | intracellular | 2.5.1.57 | MetaCyc_GHES_3739_MONOMER | -
MNXR61613_i | pyruvate + 3'-phospho-L-histidine ⇌ a [protein]-L-histidine + phosphoenolpyruvate | intracellular | 2.7.3.9 | MetaCyc_GHES_2597_MONOMER | -
MNXR19579_i | H(+) + a protein N-phospho-L-histidine + ADP ⇌ ATP + a [protein]-L-histidine | intracellular | 2.7.13.3 | MetaCyc_GHES_123_MONOMER or MetaCyc_GHES_394_MONOMER or MetaCyc_GHES_421_MONOMER or MetaCyc_GHES_949_MONOMER or MetaCyc_GHES_1151_MONOMER or MetaCyc_GHES_1884_MONOMER or MetaCyc_GHES_1893_MONOMER or MetaCyc_GHES_1895_MONOMER or MetaCyc_GHES_2240_MONOMER or MetaCyc_GHES_3087_MONOMER or MetaCyc_GHES_3128_MONOMER or MetaCyc_GHES_3210_MONOMER or MetaCyc_GHES_3352_MONOMER or MetaCyc_GHES_3371_MONOMER or MetaCyc_GHES_3383_MONOMER or MetaCyc_GHES_3425_MONOMER or MetaCyc_GHES_3457_MONOMER or MetaCyc_GHES_3515_MONOMER or MetaCyc_GHES_3703_MONOMER or MetaCyc_GHES_3792_MONOMER or MetaCyc_GHES_3878_MONOMER or MetaCyc_GHES_1868_MONOMER or MetaCyc_GHES_2262_MONOMER or MetaCyc_GHES_2870_MONOMER | -
MNXR6776_i | oxaloacetate + phosphate ⇌ bicarbonate + phosphoenolpyruvate | intracellular | 4.1.1.31 | - | -
MNXR20175_i | H(+) + a carboxylated-biotinylated [BCCP dimer] + ADP + phosphate ⇌ ATP + bicarbonate + a biotinylated [BCCP dimer] | intracellular | 6.3.4.14 | - | -
MNXR1067_i: R07641 | 2 H(+) + carbamoyl phosphate(2-) + 2 ADP + phosphate ⇌ NH4(+) + 2 ATP + bicarbonate | intracellular | 6.3.4.16, 6.3.5.5 | MetaCyc_GHES_993_MONOMER or MetaCyc_GHES_2212_MONOMER or MetaCyc_GHES_3710_MONOMER | -
MNXR61852_i | H(+) + ADP + phosphate + malonyl-CoA ⇌ acetyl-CoA(4-) + ATP + bicarbonate | intracellular | 6.4.1.2 | MetaCyc_GHES_2377_MONOMER or MetaCyc_GHES_2911_MONOMER | -
MNXR61851_i | CoA + acetoacetyl-CoA ⇌ 2 acetyl-CoA(4-) | intracellular | 2.3.1.9 | - | -
MNXR24111_i | CoA + a [pyruvate dehydrogenase E2 protein] N6-S-acetyldihydrolipoyl-L-lysine ⇌ a [pyruvate dehydrogenase E2 protein] N6-dihydrolipoyl-L-lysine + acetyl-CoA(4-) | intracellular | 2.3.1.12 | - | -
MNXR24110_i | H(+) + NADH(2-) + a [pyruvate dehydrogenase E2 protein] N6-lipoyl-L-lysine ⇌ a [pyruvate dehydrogenase E2 protein] N6-dihydrolipoyl-L-lysine + NAD(+) | intracellular | 1.8.1.4 | MetaCyc_GHES_3099_MONOMER | -
MNXR2968_i: L-Histidinol:NAD+ oxidoreductase | 3 H(+) + 2 NADH(2-) + L-histidine zwitterion ⇌ L-histidinol(1+) + H2O + 2 NAD(+) | intracellular | 1.1.1.23 | Desal_2020 or MetaCyc_GHES_2055_MONOMER | -
MNXR61938_i | DNA + NAD(+) + (deoxynucleotides)(m) ⇌ AMP + beta-nicotinamide D-ribonucleotide + (deoxynucleotides)(m) | intracellular | 6.5.1.2 | MetaCyc_GHES_1864_MONOMER | -
RXN-13872 | NAD(+) ⇌ cyclic ADP-ribose: C15H20N5O13P2 + nicotinamide | intracellular | - | - | -
RXN-13873 | cyclic ADP-ribose: C15H20N5O13P2 + H2O ⇌ ADP-D-ribose + H(+) | intracellular | - | - | -
MNXR23954_i | H(+) + NADH(2-) + a trans hexadecenoyl-[acp] ⇌ a palmitoyl-[acp] + NAD(+) | intracellular | 1.3.1.9 | - | -
MNXR37887_i | H2O + a palmitoyl-[acp] ⇌ H(+) + palmitate + holo-[acyl-carrier protein] | intracellular | 3.1.2.14 | - | -
MNXR61131_i: acyl-ACP:1-acyl-sn-glycerol-3-phosphate 2-O-acyltransferase | a 1,2-diacylglycerol-3-phosphate + holo-[acyl-carrier protein] ⇌ 1-acyl-sn-glycerol 3-phosphate + acyl-[acyl-carrier protein] | intracellular | 2.3.1.51 | - | -
MNXR61130_i: acyl-ACP:sn-glycerol-3-phosphate 1-O-acyltransferase | sn-glycerol 3-phosphate(2-) + acyl-[acyl-carrier protein] ⇌ 1-acyl-sn-glycerol 3-phosphate + holo-[acyl-carrier protein] | intracellular | 2.3.1.15 | MetaCyc_GHES_670_MONOMER | -
MNXR37414_i | H(+) + a pimelyl-[acp] + L-alanine zwitterion ⇌ 8-amino-7-oxononanoic acid zwitterion + CO(2) + holo-[acyl-carrier protein] | intracellular | 2.3.1.47 | MetaCyc_GHES_1472_MONOMER | -
MNXR38093_i | H(+) + UDP-2,3-bis(3-hydroxytetradecanoyl)-D-glucosamine(2-) + holo-[acyl-carrier protein] ⇌ UDP-3-O-[(3R)-3-hydroxytetradecanoyl]-D-glucosamine(1-) + an (3R)-3-hydroxymyristoyl-[acp] | intracellular | 2.3.1.191 | MetaCyc_GHES_2571_MONOMER | -
MNXR23879_i | H2O + a trans tetradec-2-enoyl-[acp] ⇌ an (3R)-3-hydroxymyristoyl-[acp] | intracellular | 4.2.1.59 | - | -
MNXR38095_i | UDP-N-acetyl-alpha-D-glucosamine(2-) + an (3R)-3-hydroxymyristoyl-[acp] ⇌ UDP-3-O-[(3R)-3-hydroxytetradecanoyl]-N-acetyl-alpha-D-glucosamine + holo-[acyl-carrier protein] | intracellular | 2.3.1.129 | MetaCyc_GHES_2569_MONOMER | -
MNXR37888_i | H2O + a palmitoleoyl-[acp] ⇌ H(+) + holo-[acyl-carrier protein] + palmitoleate | intracellular | 3.1.2.14 | - | -
MNXR63775_i | H2O + a stearoyl-[acp] ⇌ H(+) + stearate + holo-[acyl-carrier protein] | intracellular | 3.1.2.14 | - | -
MNXR64020_i | a cis-delta11-3-oxo-C30:1-[acp] + CO(2) + holo-[acyl-carrier protein] ⇌ a cis-delta9-C28:1-[acp] + a malonyl-[acp] | intracellular | 2.3.1.41 | MetaCyc_GHES_669_MONOMER | -
MNXR64045_i | a cis-delta5-C24:1-[acp] + a malonyl-[acp] ⇌ a cis-delta7-3-oxo-C26:1-[acp] + CO(2) + holo-[acyl-carrier protein] | intracellular | 2.3.1.41 | MetaCyc_GHES_669_MONOMER | -
MNXR64052_i | H(+) + a cis-delta7-3-oxo-C26:1-[acp] + NADPH ⇌ a cis-delta7-3-hydroxyC26:1-[acp] + NADP(+) | intracellular | 1.1.1.100 | MetaCyc_GHES_668_MONOMER | -
MNXR2261_i: reduced-riboflavin:NADP+ oxidoreductase | 2 H(+) + riboflavin + NADPH ⇌ H(+) + reduced riboflavin + NADP(+) | intracellular | 1.5.1.30, 1.5.1.41 | MetaCyc_GHES_627_MONOMER or MetaCyc_GHES_871_MONOMER or MetaCyc_GHES_906_MONOMER or MetaCyc_GHES_1425_MONOMER or MetaCyc_GHES_2265_MONOMER | -
MNXR20967_i | H(+) + a trans-Δ3-cis-Δ7-tetradecenoyl-[acp] + NADPH ⇌ a cis-Δ7-tetradecenoyl-[acp] + NADP(+) | intracellular | 1.3.1.10 | - | -
MNXR37316_i | a 3-oxo-cis-Δ9-hexadecenoyl-[acp] + CO(2) + holo-[acyl-carrier protein] ⇌ a cis-Δ7-tetradecenoyl-[acp] + a malonyl-[acp] | intracellular | 2.3.1.41 | MetaCyc_GHES_531_MONOMER or MetaCyc_GHES_546_MONOMER or MetaCyc_GHES_548_MONOMER | -
MNXR37885_i | CO(2) + a 3-oxo-palmitoyl-[acp] + holo-[acyl-carrier protein] ⇌ a myristoyl-[acp] + a malonyl-[acp] | intracellular | 2.3.1.41 | MetaCyc_GHES_669_MONOMER | -
MNXR23953_i | H(+) + NADH(2-) + a trans tetradec-2-enoyl-[acp] ⇌ a myristoyl-[acp] + NAD(+) | intracellular | 1.3.1.9 | - | -
MNXR63797_i | H(+) + a myristoyl-[acp] + malonyl-CoA ⇌ CoA + CO(2) + a 3-oxo-palmitoyl-[acp] | intracellular | 2.3.1.41 | MetaCyc_GHES_531_MONOMER or MetaCyc_GHES_546_MONOMER or MetaCyc_GHES_548_MONOMER or MetaCyc_GHES_669_MONOMER | -
MNXR23882_i | H(+) + NADPH + a 3-oxo-palmitoyl-[acp] ⇌ an (R)-3-hydroxypalmitoyl-[acp] + NADP(+) | intracellular | 1.1.1.100 | MetaCyc_GHES_668_MONOMER | -
MNXR20008_i | H2O + a trans hexadecenoyl-[acp] ⇌ an (R)-3-hydroxypalmitoyl-[acp] | intracellular | 4.2.1.59 | - | -
MNXR20971_i | H(+) + a trans-Δ3-cis-Δ9-hexadecenoyl-[acp] + NADPH ⇌ NADP(+) + a palmitoleoyl-[acp] | intracellular | 1.3.1.10 | - | -
MNXR36778_i | a 3-oxo-cis-vaccenoyl-[acp] + CO(2) + holo-[acyl-carrier protein] ⇌ a palmitoleoyl-[acp] + a malonyl-[acp] | intracellular | 2.3.1.179 | - | -
MNXR37224_i | (KDO)2-(palmitoleoyl)-lipid IVA + holo-[acyl-carrier protein] ⇌ a palmitoleoyl-[acp] + (KDO)2-lipid IVA | intracellular | 2.3.1.- | - | -
MNXR64034_i | a cis-delta11-C30:1-[acp] + a malonyl-[acp] ⇌ a cis-delta13-3-oxo-C32:1-[acp] + CO(2) + holo-[acyl-carrier protein] | intracellular | 2.3.1.41 | MetaCyc_GHES_669_MONOMER | -
MNXR64039_i | H(+) + a cis-delta13-3-oxo-C32:1-[acp] + NADPH ⇌ a cis-delta13-3-hydroxyC32:1-[acp] + NADP(+) | intracellular | 1.1.1.100 | MetaCyc_GHES_668_MONOMER | -
MNXR23894_i | H(+) + a cis-vaccen-2-enoyl-[acp] + NADPH ⇌ a cis-vaccenoyl-[acp] + NADP(+) | intracellular | - | - | -
MNXR37890_i | H(+) + cis-vaccenate + holo-[acyl-carrier protein] ⇌ a cis-vaccenoyl-[acp] + H2O | intracellular | 3.1.2.14 | - | -
MNXR62516_i | H(+) + H(+) + apo-4'-lycopenoate + NADPH ⇌ apo-4'-lycopenal + H2O + NADP(+) | intracellular | 1.2.1.- | MetaCyc_GHES_1247_MONOMER or MetaCyc_GHES_3929_MONOMER | -
RXN-14023 | glycolaldehyde + H(+) + NADPH ⇌ ethylene glycol + NADP(+) | intracellular | - | MetaCyc_GHES_1247_MONOMER or MetaCyc_GHES_3929_MONOMER | -
MNXR1609_i: 2-dehydro-D-gluconate:NADP+ 2-oxidoreductase | H(+) + NADPH + 2,5-didehydro-D-gluconate ⇌ NADP(+) + 2-dehydro-D-gluconate | intracellular | 1.1.1.274 | MetaCyc_GHES_3364_MONOMER | -
MNXR62515_i | H(+) + an NDP-4-dehydro-6-deoxy-α-D-glucose + NADPH ⇌ an NDP-4-dehydro-2,6-dideoxy-α-D-glucose + H2O + NADP(+) | intracellular | 1.17.1.- | MetaCyc_GHES_3717_MONOMER | -
RXN-14040 | 2 reduced ferredoxin + NADP(+) + H(+) ⇌ 2 oxidized ferredoxin + NADPH | intracellular | - | MetaCyc_GHES_3597_MONOMER | -
MNXR8401_i: 3-(indol-3-yl)pyruvate:ferredoxin oxidoreductase (decarboxylating,CoA-indole-acetylating) | CO(2) + reduced ferredoxin + indol-3-ylacetyl-CoA(4-) ⇌ CoA + oxidized ferredoxin + 3-(indol-3-yl)pyruvate | intracellular | 1.2.7.8 | MetaCyc_GHES_1558_MONOMER | -
MNXR61480_i | CO(2) + 2 reduced ferredoxin + succinyl-CoA ⇌ CoA + 2 oxidized ferredoxin + 2-oxoglutarate | intracellular | 1.2.7.3 | MetaCyc_GHES_1552_MONOMER or MetaCyc_GHES_1553_MONOMER | -
MNXR61343_i: L-glutamate:ferredoxin oxidoreductase (deaminating) | 3 H(+) + NH4(+) + 2 reduced ferredoxin + 2-oxoglutarate ⇌ 2 oxidized ferredoxin + H2O + L-glutamate | intracellular | 1.4.7.1 | MetaCyc_GHES_3375_MONOMER or MetaCyc_GHES_3376_MONOMER or MetaCyc_GHES_3692_MONOMER | -
MNXR61174_i: ferredoxin:thioredoxin disulfide oxidoreductase | thioredoxin + 2 oxidized ferredoxin ⇌ thioredoxin disulfide + 2 reduced ferredoxin | intracellular | 1.8.7.2 | MetaCyc_GHES_2323_MONOMER | -
MNXR2293_i: Ferredoxin:NADP+ oxidoreductase | H(+) + 2 reduced ferredoxin + NADP(+) ⇌ 2 oxidized ferredoxin + NADPH | intracellular | 1.18.1.2 | - | -
MNXR57132_i | H(+) + CO(2) + reduced ferredoxin ⇌ oxidized ferredoxin + H2O + carbon monoxide | intracellular | 1.2.7.4 | - | -
MNXR57577_i | 3 H(+) + 5'-deoxyadenosine + formate + L-methionine zwitterion + 4-amino-2-methyl-5-phosphonatomethylpyrimidine(2-) + carbon monoxide ⇌ S-adenosyl-L-methionine + 5-amino-1-(5-phosphonato-D-ribosyl)imidazol-3-ium | intracellular | 4.1.99.17 | MetaCyc_GHES_2387_MONOMER | -
MNXR24277_i | S-adenosyl-L-homocysteine + a methylated ribosomal protein L11 ⇌ S-adenosyl-L-methionine + a non-methylated ribosomal protein L11 | intracellular | - | MetaCyc_GHES_1650_MONOMER | -
MNXR57541_i | H(+) + S-adenosyl-L-homocysteine + N1-methylguanine9 in tRNA ⇌ guanine9 in tRNA + S-adenosyl-L-methionine | intracellular | 2.1.1.221 | MetaCyc_GHES_205_MONOMER | -
MNXR49860_i | H(+) + S-adenosyl-L-homocysteine + 5'-deoxyadenosine + L-methionine zwitterion + an unsulfurated sulfur acceptor + 2-methylthio-N-6-isopentyl adenosine-37 tRNA ⇌ 2 S-adenosyl-L-methionine + N-6-isopentyl adenosine-37 tRNA + S-sulfanyl-[acceptor] | intracellular | 2.8.1.- | MetaCyc_GHES_2534_MONOMER | -